Path2Models BMID000000142312: Pantothenate and CoA biosynthesis
Organism: Chlamydia trachomatis L2b/CV204
7 reactions and 5 genes.
The model assigns no subsystems; reactions are grouped by the KEGG pathway of their KEGG reaction, so a group may be only a fragment of its pathway. Arrows are two-way because the pipeline did not curate directions.

reaction | equation | compartment | EC | gene rule | PMID
ATP:dephospho-CoA 3'-phosphotransferase | H(+) + CoA + ADP ⇌ ATP + 3'-dephospho-CoA(2-) | intracellular | 2.7.1.24 | L2BCV204_00516 or MetaCyc_GJU4_522_MONOMER | -
ATP:pantetheine-4'-phosphate adenylyltransferase | H(+) + ATP + D-pantetheine 4'-phosphate ⇌ diphosphate(3-) + 3'-dephospho-CoA(2-) | intracellular | 2.7.7.3 | MetaCyc_GJU4_522_MONOMER | -
(R)-4'-Phosphopantothenate:L-cysteine ligase | (R)-4'-phosphopantothenate + L-cysteine zwitterion + CTP(3-) ⇌ H(+) + diphosphate(3-) + CMP + N-[(R)-4-phosphonatopantothenoyl]-L-cysteinate | intracellular | 6.3.2.5 | - | -
N-[(R)-4'-Phosphopantothenoyl]-L-cysteine carboxy-lyase | H(+) + N-[(R)-4-phosphonatopantothenoyl]-L-cysteinate ⇌ CO(2) + D-pantetheine 4'-phosphate | intracellular | 4.1.1.36 | - | -
[Acyl-carrier-protein] 4'-pantetheine-phosphohydrolase | H2O + holo-[acyl-carrier protein] ⇌ apo-[acyl-carrier protein] + D-pantetheine 4'-phosphate | intracellular | 3.1.4.14 | - | -
CoA:apo-[acyl-carrier-protein] pantetheinephosphotransferase | CoA + apo-[acyl-carrier protein] ⇌ adenosine 3',5'-bisphosphate + holo-[acyl-carrier protein] | intracellular | 2.7.8.-, 2.7.8.7 | L2BCV204_00101 or MetaCyc_GJU4_104_MONOMER | -
L-Valine:2-oxoglutarate aminotransferase | 3-methyl-2-oxobutanoate + L-glutamate ⇌ L-valine zwitterion + 2-oxoglutarate | intracellular | 2.6.1.42, 2.6.1.6 | L2BCV204_00821 | -